Pflur (auz107/DS_Lab): Pyruvate Met
Organism: an organism or community that the file does not name
3 reactions and 3 genes.

1. L-lactate dehydrogenase, EC 1.1.2.3
   2 an oxidized cytochrome c + L-lactate → 2 a reduced cytochrome c + pyruvate  (cytoplasm)
   Genes: 1_PFLU3611

2. probable D-lactate dehydrogenase, EC 1.1.1.28
   D-lactate + NAD+ ⇌ NADH + pyruvate  (cytoplasm)
   Genes: 1_PFLU3778

3. L-lactate dehydrogenase, EC 1.1.2.3
   L-lactate + ubiquinone-8 → pyruvate + ubiquinol-8  (cytoplasm)
   Genes: 1_PFLU4305